One subsystem of KBase model GCF_000224985.1, a genome-scale metabolic model of Ligilactobacillus ruminis ATCC 27782: 10 reactions and 11 genes.
The model file names no subsystems; reactions are grouped by the subsystem or pathway that their identifiers have in BiGG, VMH, KEGG or MetaCyc, so a group may be only a fragment of its pathway.

reaction | equation | compartment | EC | gene rule | PMID
5-Amino-2-oxopentanoate:2-oxoglutarate aminotransferase | 2-Oxoglutarate + L-histidinol-phosphate <-> L-Glutamate + imidazole acetol-phosphate | cytosol | 2.6.1.9 | hisC [LRC_RS03575] | -
1-(5-phospho-D-ribosyl)-ATP:diphosphate phospho-alpha-D-ribosyl-transferase | ATP + PRPP -> PPi + H+ + Phosphoribosyl-ATP | cytosol | 2.4.2.17 | hisG [LRC_RS03535] or LRC_RS03530 | -
Phosphoribosyl-ATP pyrophosphohydrolase | H2O + Phosphoribosyl-ATP -> PPi + 2 H+ + Phosphoribosyl-AMP | cytosol | 3.6.1.31 | hisE [LRC_RS03570] and hisI [LRC_RS03565] | -
1-(5-phospho-D-ribosyl)-AMP 1,6-hydrolase | H2O + Phosphoribosyl-AMP <-> phosphoribosylformiminoaicar-phosphate | cytosol | 3.5.4.19 | hisE [LRC_RS03570] and hisI [LRC_RS03565] | -
N-(5'-Phospho-D-ribosylformimino)-5-amino-1- (5''-phospho-D-ribosyl)-4-imidazolecarboxamide ketol-isomerase | H+ + phosphoribosylformiminoaicar-phosphate <-> phosphoribulosylformimino-AICAR-phosphate | cytosol | 5.3.1.16 | hisA [LRC_RS03555] | -
Imidazole-glycerol-3-phosphate synthase | L-Glutamine + phosphoribulosylformimino-AICAR-phosphate -> L-Glutamate + 2 H+ + D-erythro-imidazol-glycerol-phosphate + AICAR | cytosol | 2.4.2.-, 4.1.3.-, 4.3.2.10 | hisF [LRC_RS03560] and hisH [LRC_RS03550] | -
D-erythro-1-(Imidazol-4-yl)glycerol 3-phosphate hydro-lyase | D-erythro-imidazol-glycerol-phosphate -> H2O + imidazole acetol-phosphate | cytosol | 4.2.1.19 | hisB [LRC_RS03545] | -
L-Histidinol-phosphate phosphohydrolase | H2O + L-histidinol-phosphate -> Phosphate + L-Histidinol | cytosol | 3.1.3.15 | hisJ [LRC_RS03520] | -
L-Histidinol:NAD+ oxidoreductase | NAD + L-Histidinol <-> NADH + H+ + L-Histidinal | cytosol | 1.1.1.23 | hisD [LRC_RS03540] | -
L-Histidinal:NAD+ oxidoreductase | H2O + NAD + L-Histidinal -> NADH + 2 H+ + L-Histidine | cytosol | 1.1.1.23 | hisD [LRC_RS03540] | -

Subsystem: Histidine metabolism